One subsystem of Gut microbiome atlas model msp_0132, a genome-scale metabolic model of Coprobacillus cateniformis (metagenomic species pangenome msp_0132): 4 reactions.
The model file names no subsystems; reactions are grouped by the subsystem or pathway that their identifiers have in BiGG, VMH, KEGG or MetaCyc, so a group may be only a fragment of its pathway.

reaction | equation | compartment | EC | gene rule | PMID
L-Aspartate 1-carboxy-lyase | L-Aspartate + H+ => CO2 + beta-Alanine | cytosol | 4.1.1.11, 4.1.1.15 | - | -
(R)-Pantoate:beta-alanine ligase (AMP-forming) | ATP + beta-Alanine + Pantoate => PPi + AMP + PAN | cytosol | 6.3.2.1 | - | -
beta-Aminopropion aldehyde:NAD+ oxidoreductase | H2O + NAD + 3-Aminopropanal => NADH + 2 H+ + beta-Alanine | cytosol | 1.2.1.3 | - | -
Propanoyl-CoA:(acceptor) 2,3-oxidoreductase | Acrylyl-CoA + FADH2 => FAD + Propionyl-CoA | cytosol | 1.3.99.3 | - | -

Subsystem: beta-Alanine metabolism